A KEGG organism pathway
Organism: Mesorhizobium ciceri biovar biserrulae (Prokaryotes > Bacteria > Alphaproteobacteria > Mesorhizobium)
Projected from a reference pathway through KEGG orthologs, so not all of it need apply to this organism.

## Reaction sequence 1
1) Acetyl-[acyl-carrier protein] + Malonyl-[acyl-carrier protein] => Acetoacetyl-[acp]. Acetyl-[acyl-carrier protein] + Malonyl-[acyl-carrier protein] <=> Acetoacetyl-[acp] + CO2 + Acyl-carrier protein (R04355, EC 2.3.1.179, 2.3.1.41). Catalysed by 3-oxoacyl-[acyl-carrier-protein] synthase I: Mesci_0011, Mesci_6375; 3-oxoacyl-[acyl-carrier-protein] synthase II: Mesci_0565, Mesci_3419, Mesci_3420, Mesci_4749.
2) Acetoacetyl-[acp] => (3R)-3-Hydroxybutanoyl-[acyl-carrier protein]. (3R)-3-Hydroxybutanoyl-[acyl-carrier protein] + NADP+ <=> Acetoacetyl-[acp] + NADPH + H+ (R04533, EC 1.1.1.100). Catalysed by 3-oxoacyl-[acyl-carrier protein] reductase: Mesci_0645, Mesci_2095, Mesci_2838, Mesci_3910, Mesci_4112, Mesci_4406, Mesci_4751, Mesci_5395, Mesci_5859.
3) (3R)-3-Hydroxybutanoyl-[acyl-carrier protein] => But-2-enoyl-[acyl-carrier protein]. (3R)-3-Hydroxybutanoyl-[acyl-carrier protein] <=> But-2-enoyl-[acyl-carrier protein] + H2O (R04428, EC 4.2.1.59). Catalysed by 3-hydroxyacyl-[acyl-carrier protein] dehydratase / trans-2-decenoyl-[acyl-carrier protein] isomerase: Mesci_0010; 3-hydroxyacyl-[acyl-carrier-protein] dehydratase: Mesci_3973.
4) But-2-enoyl-[acyl-carrier protein] => Butyryl-[acp]. Butyryl-[acp] + NAD+ <=> But-2-enoyl-[acyl-carrier protein] + NADH + H+ (R04429, EC 1.3.1.9). Catalysed by enoyl-[acyl-carrier protein] reductase I: Mesci_0012, Mesci_5050. Alternatively: Butyryl-[acp] + NADP+ <=> But-2-enoyl-[acyl-carrier protein] + NADPH + H+ (R04430, EC 1.3.1.10). Catalysed by enoyl-[acyl-carrier protein] reductase I: Mesci_0012, Mesci_5050.
5) Butyryl-[acp] + Malonyl-[acyl-carrier protein] => 3-Oxohexanoyl-[acp]. Butyryl-[acp] + Malonyl-[acyl-carrier protein] <=> 3-Oxohexanoyl-[acp] + CO2 + Acyl-carrier protein (R04952, EC 2.3.1.179, 2.3.1.41). Catalysed by 3-oxoacyl-[acyl-carrier-protein] synthase I: Mesci_0011, Mesci_6375; 3-oxoacyl-[acyl-carrier-protein] synthase II: Mesci_0565, Mesci_3419, Mesci_3420, Mesci_4749.
6) 3-Oxohexanoyl-[acp] => (3R)-3-Hydroxyhexanoyl-[acyl-carrier protein]. (3R)-3-Hydroxyhexanoyl-[acyl-carrier protein] + NADP+ <=> 3-Oxohexanoyl-[acp] + NADPH + H+ (R04953, EC 1.1.1.100). Catalysed by 3-oxoacyl-[acyl-carrier protein] reductase: Mesci_0645, Mesci_2095, Mesci_2838, Mesci_3910, Mesci_4112, Mesci_4406, Mesci_4751, Mesci_5395, Mesci_5859.
7) (3R)-3-Hydroxyhexanoyl-[acyl-carrier protein] => trans-Hex-2-enoyl-[acp]. (3R)-3-Hydroxyhexanoyl-[acyl-carrier protein] <=> trans-Hex-2-enoyl-[acp] + H2O (R04954, EC 4.2.1.59). Catalysed by 3-hydroxyacyl-[acyl-carrier protein] dehydratase / trans-2-decenoyl-[acyl-carrier protein] isomerase: Mesci_0010; 3-hydroxyacyl-[acyl-carrier-protein] dehydratase: Mesci_3973.
8) trans-Hex-2-enoyl-[acp] => Hexanoyl-[acp]. Hexanoyl-[acp] + NAD+ <=> trans-Hex-2-enoyl-[acp] + NADH + H+ (R04955, EC 1.3.1.9). Catalysed by enoyl-[acyl-carrier protein] reductase I: Mesci_0012, Mesci_5050. Alternatively: Hexanoyl-[acp] + NADP+ <=> trans-Hex-2-enoyl-[acp] + NADPH + H+ (R04956, EC 1.3.1.10). Catalysed by enoyl-[acyl-carrier protein] reductase I: Mesci_0012, Mesci_5050.
9) Hexanoyl-[acp] + Malonyl-[acyl-carrier protein] => 3-Oxooctanoyl-[acp]. Hexanoyl-[acp] + Malonyl-[acyl-carrier protein] <=> 3-Oxooctanoyl-[acp] + CO2 + Acyl-carrier protein (R04957, EC 2.3.1.179, 2.3.1.41). Catalysed by 3-oxoacyl-[acyl-carrier-protein] synthase I: Mesci_0011, Mesci_6375; 3-oxoacyl-[acyl-carrier-protein] synthase II: Mesci_0565, Mesci_3419, Mesci_3420, Mesci_4749.
10) 3-Oxooctanoyl-[acp] => (3R)-3-Hydroxyoctanoyl-[acyl-carrier protein]. (3R)-3-Hydroxyoctanoyl-[acyl-carrier protein] + NADP+ <=> 3-Oxooctanoyl-[acp] + NADPH + H+ (R04536, EC 1.1.1.100). Catalysed by 3-oxoacyl-[acyl-carrier protein] reductase: Mesci_0645, Mesci_2095, Mesci_2838, Mesci_3910, Mesci_4112, Mesci_4406, Mesci_4751, Mesci_5395, Mesci_5859.
11) (3R)-3-Hydroxyoctanoyl-[acyl-carrier protein] => trans-Oct-2-enoyl-[acp]. (3R)-3-Hydroxyoctanoyl-[acyl-carrier protein] <=> trans-Oct-2-enoyl-[acp] + H2O (R04537, EC 4.2.1.59). Catalysed by 3-hydroxyacyl-[acyl-carrier protein] dehydratase / trans-2-decenoyl-[acyl-carrier protein] isomerase: Mesci_0010; 3-hydroxyacyl-[acyl-carrier-protein] dehydratase: Mesci_3973.
12) trans-Oct-2-enoyl-[acp] => Octanoyl-[acp]. Octanoyl-[acp] + NAD+ <=> trans-Oct-2-enoyl-[acp] + NADH + H+ (R04958, EC 1.3.1.9). Catalysed by enoyl-[acyl-carrier protein] reductase I: Mesci_0012, Mesci_5050. Alternatively: Octanoyl-[acp] + NADP+ <=> trans-Oct-2-enoyl-[acp] + NADPH + H+ (R04959, EC 1.3.1.10). Catalysed by enoyl-[acyl-carrier protein] reductase I: Mesci_0012, Mesci_5050.
13) Octanoyl-[acp] + Malonyl-[acyl-carrier protein] => 3-Oxodecanoyl-[acp]. Octanoyl-[acp] + Malonyl-[acyl-carrier protein] <=> 3-Oxodecanoyl-[acp] + CO2 + Acyl-carrier protein (R04960, EC 2.3.1.179, 2.3.1.41). Catalysed by 3-oxoacyl-[acyl-carrier-protein] synthase I: Mesci_0011, Mesci_6375; 3-oxoacyl-[acyl-carrier-protein] synthase II: Mesci_0565, Mesci_3419, Mesci_3420, Mesci_4749.
14) 3-Oxodecanoyl-[acp] => (3R)-3-Hydroxydecanoyl-[acyl-carrier protein]. (3R)-3-Hydroxydecanoyl-[acyl-carrier protein] + NADP+ <=> 3-Oxodecanoyl-[acp] + NADPH (R04534, EC 1.1.1.100). Catalysed by 3-oxoacyl-[acyl-carrier protein] reductase: Mesci_0645, Mesci_2095, Mesci_2838, Mesci_3910, Mesci_4112, Mesci_4406, Mesci_4751, Mesci_5395, Mesci_5859.
15) (3R)-3-Hydroxydecanoyl-[acyl-carrier protein] => trans-Dec-2-enoyl-[acp]. (3R)-3-Hydroxydecanoyl-[acyl-carrier protein] <=> trans-Dec-2-enoyl-[acp] + H2O (R04535, EC 4.2.1.59). Catalysed by 3-hydroxyacyl-[acyl-carrier protein] dehydratase / trans-2-decenoyl-[acyl-carrier protein] isomerase: Mesci_0010; 3-hydroxyacyl-[acyl-carrier-protein] dehydratase: Mesci_3973.
16) trans-Dec-2-enoyl-[acp] => Decanoyl-[acp]. Decanoyl-[acp] + NAD+ <=> trans-Dec-2-enoyl-[acp] + NADH + H+ (R04961, EC 1.3.1.9). Catalysed by enoyl-[acyl-carrier protein] reductase I: Mesci_0012, Mesci_5050. Alternatively: Decanoyl-[acp] + NADP+ <=> trans-Dec-2-enoyl-[acp] + NADPH + H+ (R04962, EC 1.3.1.10). Catalysed by enoyl-[acyl-carrier protein] reductase I: Mesci_0012, Mesci_5050.
17) Decanoyl-[acp] + Malonyl-[acyl-carrier protein] => 3-Oxododecanoyl-[acp]. Decanoyl-[acp] + Malonyl-[acyl-carrier protein] <=> 3-Oxododecanoyl-[acp] + CO2 + Acyl-carrier protein (R04963, EC 2.3.1.179, 2.3.1.41). Catalysed by 3-oxoacyl-[acyl-carrier-protein] synthase I: Mesci_0011, Mesci_6375; 3-oxoacyl-[acyl-carrier-protein] synthase II: Mesci_0565, Mesci_3419, Mesci_3420, Mesci_4749.
18) 3-Oxododecanoyl-[acp] => (3R)-3-Hydroxydodecanoyl-[acyl-carrier protein]. (3R)-3-Hydroxydodecanoyl-[acyl-carrier protein] + NADP+ <=> 3-Oxododecanoyl-[acp] + NADPH + H+ (R04964, EC 1.1.1.100). Catalysed by 3-oxoacyl-[acyl-carrier protein] reductase: Mesci_0645, Mesci_2095, Mesci_2838, Mesci_3910, Mesci_4112, Mesci_4406, Mesci_4751, Mesci_5395, Mesci_5859.
19) (3R)-3-Hydroxydodecanoyl-[acyl-carrier protein] => trans-Dodec-2-enoyl-[acp]. (3R)-3-Hydroxydodecanoyl-[acyl-carrier protein] <=> trans-Dodec-2-enoyl-[acp] + H2O (R04965, EC 4.2.1.59). Catalysed by 3-hydroxyacyl-[acyl-carrier protein] dehydratase / trans-2-decenoyl-[acyl-carrier protein] isomerase: Mesci_0010; 3-hydroxyacyl-[acyl-carrier-protein] dehydratase: Mesci_3973.
20) trans-Dodec-2-enoyl-[acp] => Dodecanoyl-[acyl-carrier protein]. Dodecanoyl-[acyl-carrier protein] + NAD+ <=> trans-Dodec-2-enoyl-[acp] + NADH + H+ (R04724, EC 1.3.1.9). Catalysed by enoyl-[acyl-carrier protein] reductase I: Mesci_0012, Mesci_5050. Alternatively: Dodecanoyl-[acyl-carrier protein] + NADP+ <=> trans-Dodec-2-enoyl-[acp] + NADPH + H+ (R04725, EC 1.3.1.10). Catalysed by enoyl-[acyl-carrier protein] reductase I: Mesci_0012, Mesci_5050.
21) Dodecanoyl-[acyl-carrier protein] + Malonyl-[acyl-carrier protein] => 3-Oxotetradecanoyl-[acp]. Dodecanoyl-[acyl-carrier protein] + Malonyl-[acyl-carrier protein] <=> 3-Oxotetradecanoyl-[acp] + CO2 + Acyl-carrier protein (R04726, EC 2.3.1.179, 2.3.1.41). Catalysed by 3-oxoacyl-[acyl-carrier-protein] synthase I: Mesci_0011, Mesci_6375; 3-oxoacyl-[acyl-carrier-protein] synthase II: Mesci_0565, Mesci_3419, Mesci_3420, Mesci_4749.
22) 3-Oxotetradecanoyl-[acp] => (3R)-3-Hydroxytetradecanoyl-[acyl-carrier protein]. (3R)-3-Hydroxytetradecanoyl-[acyl-carrier protein] + NADP+ <=> 3-Oxotetradecanoyl-[acp] + NADPH + H+ (R04566, EC 1.1.1.100). Catalysed by 3-oxoacyl-[acyl-carrier protein] reductase: Mesci_0645, Mesci_2095, Mesci_2838, Mesci_3910, Mesci_4112, Mesci_4406, Mesci_4751, Mesci_5395, Mesci_5859.
23) (3R)-3-Hydroxytetradecanoyl-[acyl-carrier protein] => trans-Tetradec-2-enoyl-[acp]. (3R)-3-Hydroxytetradecanoyl-[acyl-carrier protein] <=> trans-Tetradec-2-enoyl-[acp] + H2O (R04568, EC 4.2.1.59). Catalysed by 3-hydroxyacyl-[acyl-carrier protein] dehydratase / trans-2-decenoyl-[acyl-carrier protein] isomerase: Mesci_0010; 3-hydroxyacyl-[acyl-carrier-protein] dehydratase: Mesci_3973.
24) trans-Tetradec-2-enoyl-[acp] => Tetradecanoyl-[acp]. Tetradecanoyl-[acp] + NAD+ <=> trans-Tetradec-2-enoyl-[acp] + NADH + H+ (R04966, EC 1.3.1.9). Catalysed by enoyl-[acyl-carrier protein] reductase I: Mesci_0012, Mesci_5050. Alternatively: Tetradecanoyl-[acp] + NADP+ <=> trans-Tetradec-2-enoyl-[acp] + NADPH + H+ (R04967, EC 1.3.1.10). Catalysed by enoyl-[acyl-carrier protein] reductase I: Mesci_0012, Mesci_5050.
25) Tetradecanoyl-[acp] + Malonyl-[acyl-carrier protein] => 3-Oxohexadecanoyl-[acp]. Tetradecanoyl-[acp] + Malonyl-[acyl-carrier protein] <=> 3-Oxohexadecanoyl-[acp] + CO2 + Acyl-carrier protein (R04968, EC 2.3.1.179, 2.3.1.41). Catalysed by 3-oxoacyl-[acyl-carrier-protein] synthase I: Mesci_0011, Mesci_6375; 3-oxoacyl-[acyl-carrier-protein] synthase II: Mesci_0565, Mesci_3419, Mesci_3420, Mesci_4749.
26) 3-Oxohexadecanoyl-[acp] => (3R)-3-Hydroxypalmitoyl-[acyl-carrier protein]. (3R)-3-Hydroxypalmitoyl-[acyl-carrier protein] + NADP+ <=> 3-Oxohexadecanoyl-[acp] + NADPH + H+ (R04543, EC 1.1.1.100). Catalysed by 3-oxoacyl-[acyl-carrier protein] reductase: Mesci_0645, Mesci_2095, Mesci_2838, Mesci_3910, Mesci_4112, Mesci_4406, Mesci_4751, Mesci_5395, Mesci_5859.
27) (3R)-3-Hydroxypalmitoyl-[acyl-carrier protein] => trans-Hexadec-2-enoyl-[acp]. (3R)-3-Hydroxypalmitoyl-[acyl-carrier protein] <=> trans-Hexadec-2-enoyl-[acp] + H2O (R04544, EC 4.2.1.59). Catalysed by 3-hydroxyacyl-[acyl-carrier protein] dehydratase / trans-2-decenoyl-[acyl-carrier protein] isomerase: Mesci_0010; 3-hydroxyacyl-[acyl-carrier-protein] dehydratase: Mesci_3973.
28) trans-Hexadec-2-enoyl-[acp] => Hexadecanoyl-[acp]. Hexadecanoyl-[acp] + NAD+ <=> trans-Hexadec-2-enoyl-[acp] + NADH + H+ (R04969, EC 1.3.1.9). Catalysed by enoyl-[acyl-carrier protein] reductase I: Mesci_0012, Mesci_5050. Alternatively: Hexadecanoyl-[acp] + NADP+ <=> trans-Hexadec-2-enoyl-[acp] + NADPH + H+ (R04970, EC 1.3.1.10). Catalysed by enoyl-[acyl-carrier protein] reductase I: Mesci_0012, Mesci_5050.

## Reaction sequence 2 (genes listed for only part of it)
1) Acetyl-CoA => Malonyl-CoA. ATP + Acetyl-CoA + HCO3- <=> ADP + Orthophosphate + Malonyl-CoA (R00742, EC 6.4.1.2). Catalysed by acetyl-CoA carboxylase, biotin carboxylase subunit: Mesci_3557, Mesci_5404, Mesci_6225; acetyl-CoA carboxylase carboxyl transferase subunit alpha: Mesci_1504; acetyl-CoA carboxylase carboxyl transferase subunit beta: Mesci_0452; acetyl-CoA carboxylase biotin carboxyl carrier protein: Mesci_3558, Mesci_5403, Mesci_6224, Mesci_6226.
2) Malonyl-CoA => Malonyl-[acyl-carrier protein]. Malonyl-CoA + Acyl-carrier protein <=> CoA + Malonyl-[acyl-carrier protein] (R01626, EC 2.3.1.39). Catalysed by [acyl-carrier-protein] S-malonyltransferase: Mesci_4752.
3) From the substrate of step 1: Acetyl-CoA => Acetyl-[acyl-carrier protein]. Reaction R01624. No gene is listed for this step.
4) Acetyl-[acyl-carrier protein] + Malonyl-[acyl-carrier protein] => Acetoacetyl-[acp]. Reaction R04355 (Mesci_0011, Mesci_6375, Mesci_0565, Mesci_3419, Mesci_3420, Mesci_4749), as in step 1 of reaction sequence 1.
Alternative to steps 3-4: Acetyl-CoA + Malonyl-[acyl-carrier protein] => Acetoacetyl-[acp]. Acetyl-CoA + Malonyl-[acyl-carrier protein] <=> Acetoacetyl-[acp] + CoA + CO2 (R10707, EC 2.3.1.180). Catalysed by 3-oxoacyl-[acyl-carrier-protein] synthase III: Mesci_4461, Mesci_5584.

## Reaction sequence 3 (genes listed for only part of it)
1) Palmitoyl-CoA => trans-Hexadec-2-enoyl-CoA. Palmitoyl-CoA + FAD <=> trans-Hexadec-2-enoyl-CoA + FADH2 (R01279, EC 1.3.8.7, 1.3.8.8). Catalysed by acyl-CoA dehydrogenase: Mesci_0425, Mesci_1827, Mesci_6214; long-chain-acyl-CoA dehydrogenase: Mesci_6003.
2) trans-Hexadec-2-enoyl-CoA <=> (S)-3-Hydroxyhexadecanoyl-CoA. (S)-3-Hydroxyhexadecanoyl-CoA <=> trans-Hexadec-2-enoyl-CoA + H2O (R04738, EC 4.2.1.17). Catalysed by enoyl-CoA hydratase: Mesci_6037; 3-hydroxyacyl-CoA dehydrogenase / enoyl-CoA hydratase / 3-hydroxybutyryl-CoA epimerase: Mesci_6001.
3) (S)-3-Hydroxyhexadecanoyl-CoA <=> 3-Oxopalmitoyl-CoA. (S)-3-Hydroxyhexadecanoyl-CoA + NAD+ <=> 3-Oxopalmitoyl-CoA + NADH + H+ (R04737, EC 1.1.1.35). Catalysed by 3-hydroxyacyl-CoA dehydrogenase / enoyl-CoA hydratase / 3-hydroxybutyryl-CoA epimerase: Mesci_6001; 3-hydroxyacyl-CoA dehydrogenase: Mesci_1071.
4) 3-Oxopalmitoyl-CoA <=> Tetradecanoyl-CoA + Acetyl-CoA. Reaction R03991. No gene is listed for this step.
5) Tetradecanoyl-CoA => trans-Tetradec-2-enoyl-CoA. Tetradecanoyl-CoA + FAD <=> trans-Tetradec-2-enoyl-CoA + FADH2 (R03990, EC 1.3.8.7, 1.3.8.8). Catalysed by acyl-CoA dehydrogenase: Mesci_0425, Mesci_1827, Mesci_6214; long-chain-acyl-CoA dehydrogenase: Mesci_6003.
6) trans-Tetradec-2-enoyl-CoA <=> (S)-3-Hydroxytetradecanoyl-CoA. (S)-3-Hydroxytetradecanoyl-CoA <=> trans-Tetradec-2-enoyl-CoA + H2O (R04740, EC 4.2.1.17). Catalysed by enoyl-CoA hydratase: Mesci_6037; 3-hydroxyacyl-CoA dehydrogenase / enoyl-CoA hydratase / 3-hydroxybutyryl-CoA epimerase: Mesci_6001.
7) (S)-3-Hydroxytetradecanoyl-CoA <=> 3-Oxotetradecanoyl-CoA. (S)-3-Hydroxytetradecanoyl-CoA + NAD+ <=> 3-Oxotetradecanoyl-CoA + NADH (R04739, EC 1.1.1.35). Catalysed by 3-hydroxyacyl-CoA dehydrogenase / enoyl-CoA hydratase / 3-hydroxybutyryl-CoA epimerase: Mesci_6001; 3-hydroxyacyl-CoA dehydrogenase: Mesci_1071.
8) 3-Oxotetradecanoyl-CoA <=> Lauroyl-CoA + Acetyl-CoA. Reaction R03858. No gene is listed for this step.
9) Lauroyl-CoA => 2-trans-Dodecenoyl-CoA. Lauroyl-CoA + FAD <=> 2-trans-Dodecenoyl-CoA + FADH2 (R03857, EC 1.3.8.7, 1.3.8.8). Catalysed by acyl-CoA dehydrogenase: Mesci_0425, Mesci_1827, Mesci_6214; long-chain-acyl-CoA dehydrogenase: Mesci_6003.
10) 2-trans-Dodecenoyl-CoA <=> (S)-3-Hydroxydodecanoyl-CoA. (S)-3-Hydroxydodecanoyl-CoA <=> 2-trans-Dodecenoyl-CoA + H2O (R04170, EC 4.2.1.17). Catalysed by enoyl-CoA hydratase: Mesci_6037; 3-hydroxyacyl-CoA dehydrogenase / enoyl-CoA hydratase / 3-hydroxybutyryl-CoA epimerase: Mesci_6001.
11) (S)-3-Hydroxydodecanoyl-CoA <=> 3-Oxododecanoyl-CoA. (S)-3-Hydroxydodecanoyl-CoA + NAD+ <=> 3-Oxododecanoyl-CoA + NADH + H+ (R04741, EC 1.1.1.35). Catalysed by 3-hydroxyacyl-CoA dehydrogenase / enoyl-CoA hydratase / 3-hydroxybutyryl-CoA epimerase: Mesci_6001; 3-hydroxyacyl-CoA dehydrogenase: Mesci_1071.
12) 3-Oxododecanoyl-CoA <=> Decanoyl-CoA + Acetyl-CoA. Reaction R04742. No gene is listed for this step.
13) Decanoyl-CoA => trans-Dec-2-enoyl-CoA. Decanoyl-CoA + FAD <=> trans-Dec-2-enoyl-CoA + FADH2 (R04754, EC 1.3.8.7, 1.3.8.8). Catalysed by acyl-CoA dehydrogenase: Mesci_0425, Mesci_1827, Mesci_6214; long-chain-acyl-CoA dehydrogenase: Mesci_6003.
14) trans-Dec-2-enoyl-CoA <=> (S)-Hydroxydecanoyl-CoA. (S)-Hydroxydecanoyl-CoA <=> trans-Dec-2-enoyl-CoA + H2O (R04744, EC 4.2.1.17). Catalysed by enoyl-CoA hydratase: Mesci_6037; 3-hydroxyacyl-CoA dehydrogenase / enoyl-CoA hydratase / 3-hydroxybutyryl-CoA epimerase: Mesci_6001.
15) (S)-Hydroxydecanoyl-CoA <=> 3-Oxodecanoyl-CoA. (S)-Hydroxydecanoyl-CoA + NAD+ <=> 3-Oxodecanoyl-CoA + NADH + H+ (R04743, EC 1.1.1.35). Catalysed by 3-hydroxyacyl-CoA dehydrogenase: Mesci_1071.
16) 3-Oxodecanoyl-CoA <=> Octanoyl-CoA + Acetyl-CoA. Reaction R03778. No gene is listed for this step.
17) Octanoyl-CoA => trans-Oct-2-enoyl-CoA. Octanoyl-CoA + FAD <=> trans-Oct-2-enoyl-CoA + FADH2 (R03777, EC 1.3.8.7, 1.3.8.8). Catalysed by acyl-CoA dehydrogenase: Mesci_0425, Mesci_1827, Mesci_6214; long-chain-acyl-CoA dehydrogenase: Mesci_6003.
18) trans-Oct-2-enoyl-CoA <=> (S)-3-Hydroxyoctanoyl-CoA. (S)-3-Hydroxyoctanoyl-CoA <=> trans-Oct-2-enoyl-CoA + H2O (R04746, EC 4.2.1.17). Catalysed by enoyl-CoA hydratase: Mesci_6037; 3-hydroxyacyl-CoA dehydrogenase / enoyl-CoA hydratase / 3-hydroxybutyryl-CoA epimerase: Mesci_6001.
19) (S)-3-Hydroxyoctanoyl-CoA <=> 3-Oxooctanoyl-CoA. (S)-3-Hydroxyoctanoyl-CoA + NAD+ <=> 3-Oxooctanoyl-CoA + NADH + H+ (R04745, EC 1.1.1.35). Catalysed by 3-hydroxyacyl-CoA dehydrogenase / enoyl-CoA hydratase / 3-hydroxybutyryl-CoA epimerase: Mesci_6001; 3-hydroxyacyl-CoA dehydrogenase: Mesci_1071.
20) 3-Oxooctanoyl-CoA <=> Hexanoyl-CoA + Acetyl-CoA. Reaction R04747. No gene is listed for this step.
21) Hexanoyl-CoA => trans-Hex-2-enoyl-CoA. Hexanoyl-CoA + FAD <=> trans-Hex-2-enoyl-CoA + FADH2 (R04751, EC 1.3.8.7, 1.3.8.8). Catalysed by acyl-CoA dehydrogenase: Mesci_0425, Mesci_1827, Mesci_6214; long-chain-acyl-CoA dehydrogenase: Mesci_6003.
22) trans-Hex-2-enoyl-CoA <=> (S)-Hydroxyhexanoyl-CoA. (S)-Hydroxyhexanoyl-CoA <=> trans-Hex-2-enoyl-CoA + H2O (R04749, EC 4.2.1.17). Catalysed by enoyl-CoA hydratase: Mesci_6037; 3-hydroxyacyl-CoA dehydrogenase / enoyl-CoA hydratase / 3-hydroxybutyryl-CoA epimerase: Mesci_6001.
23) (S)-Hydroxyhexanoyl-CoA <=> 3-Oxohexanoyl-CoA. (S)-Hydroxyhexanoyl-CoA + NAD+ <=> 3-Oxohexanoyl-CoA + NADH + H+ (R04748, EC 1.1.1.35). Catalysed by 3-hydroxyacyl-CoA dehydrogenase / enoyl-CoA hydratase / 3-hydroxybutyryl-CoA epimerase: Mesci_6001; 3-hydroxyacyl-CoA dehydrogenase: Mesci_1071.
24) 3-Oxohexanoyl-CoA <=> Butanoyl-CoA + Acetyl-CoA. Acetyl-CoA + Butanoyl-CoA <=> CoA + 3-Oxohexanoyl-CoA (R01177, EC 2.3.1.9). Catalysed by acetyl-CoA C-acetyltransferase: Mesci_1329, Mesci_4919, Mesci_6002.
25) Butanoyl-CoA <=> Crotonoyl-CoA. Butanoyl-CoA + FAD <=> FADH2 + Crotonoyl-CoA (R01175, EC 1.3.8.7). Catalysed by acyl-CoA dehydrogenase: Mesci_0425, Mesci_1827, Mesci_6214.
26) Crotonoyl-CoA <=> (S)-3-Hydroxybutanoyl-CoA. (S)-3-Hydroxybutanoyl-CoA <=> Crotonoyl-CoA + H2O (R03026, EC 4.2.1.17). Catalysed by enoyl-CoA hydratase: Mesci_6037; 3-hydroxyacyl-CoA dehydrogenase / enoyl-CoA hydratase / 3-hydroxybutyryl-CoA epimerase: Mesci_6001.
27) (S)-3-Hydroxybutanoyl-CoA <=> Acetoacetyl-CoA. (S)-3-Hydroxybutanoyl-CoA + NAD+ <=> Acetoacetyl-CoA + NADH + H+ (R01975, EC 1.1.1.35). Catalysed by 3-hydroxyacyl-CoA dehydrogenase / enoyl-CoA hydratase / 3-hydroxybutyryl-CoA epimerase: Mesci_6001; 3-hydroxyacyl-CoA dehydrogenase: Mesci_1071.
28) Acetoacetyl-CoA <=> Acetyl-CoA. 2 Acetyl-CoA <=> CoA + Acetoacetyl-CoA (R00238, EC 2.3.1.9). Catalysed by acetyl-CoA C-acetyltransferase: Mesci_1329, Mesci_4919, Mesci_6002.

## Further reactions
Hexadecanoic acid => Palmitoyl-CoA. ATP + Hexadecanoic acid + CoA <=> AMP + Palmitoyl-CoA + Diphosphate (R01280, EC 6.2.1.3). Catalysed by long-chain-fatty-acid---CoA ligase: Mesci_0122.
Hexadecanoyl-[acp] => 3-Oxostearoyl-[acp]. Hexadecanoyl-[acp] + Malonyl-[acyl-carrier protein] <=> 3-Oxostearoyl-[acp] + Acyl-carrier protein + CO2 (R07762, EC 2.3.1.179, 2.3.1.41). Catalysed by 3-oxoacyl-[acyl-carrier-protein] synthase I: Mesci_0011, Mesci_6375; 3-oxoacyl-[acyl-carrier-protein] synthase II: Mesci_0565, Mesci_3419, Mesci_3420, Mesci_4749.
3-Oxostearoyl-[acp] => (3R)-3-Hydroxyoctadecanoyl-[acyl-carrier protein]. 3-Oxostearoyl-[acp] + NADPH + H+ <=> (3R)-3-Hydroxyoctadecanoyl-[acyl-carrier protein] + NADP+ (R07763, EC 1.1.1.100). Catalysed by 3-oxoacyl-[acyl-carrier protein] reductase: Mesci_0645, Mesci_2095, Mesci_2838, Mesci_3910, Mesci_4112, Mesci_4406, Mesci_4751, Mesci_5395, Mesci_5859.
(3R)-3-Hydroxyoctadecanoyl-[acyl-carrier protein] => (2E)-Octadecenoyl-[acp]. (3R)-3-Hydroxyoctadecanoyl-[acyl-carrier protein] <=> (2E)-Octadecenoyl-[acp] + H2O (R07764, EC 2.3.1.-, 4.2.1.-). Catalysed by 3-hydroxyacyl-[acyl-carrier-protein] dehydratase: Mesci_3973.
(2E)-Octadecenoyl-[acp] => Octadecanoyl-[acyl-carrier protein]. (2E)-Octadecenoyl-[acp] + NADH + H+ <=> Octadecanoyl-[acyl-carrier protein] + NAD+ (R07765, EC 1.3.1.9). Catalysed by enoyl-[acyl-carrier protein] reductase I: Mesci_0012, Mesci_5050.

Name of this pathway: Fatty acid metabolism - Mesorhizobium ciceri biovar biserrulae
KEGG pathway mci01212
Class: Pathway map

## Modules complete in this genome
beta-Oxidation, acyl-CoA synthesis (M00086)
Fatty acid biosynthesis, initiation (M00082)
Fatty acid biosynthesis, elongation (M00083)
